One subsystem of AGORA2 Campylobacter jejuni subsp jejuni 60004, a genome-scale metabolic model of Campylobacter jejuni subsp jejuni 60004, version 2.01: 6 reactions and 11 genes.

1. D-Fructose 1-Phosphate D-Glyceraldehyde-3-Phosphate-Lyase, EC 4.1.2.13
   D-Fructose 1-phosphate <=> Dihydroxyacetone phosphate + D-Glyceraldehyde  (cytosol)
   Genes: CJE11_RS06180

2. GDP-D-Mannose Dehydratase, EC 4.2.1.47
   GDP-alpha-D-mannose(2-) => GDP-4-dehydro-6-deoxy-alpha-D-mannose(2-) + H2O  (cytosol)
   Genes: CJE11_RS01060 or WP_002874657.1

3. GDP-L-Fucose Synthase, EC 1.1.1.271
   GDP-4-dehydro-6-deoxy-alpha-D-mannose(2-) + H+ + NADPH => GDP-L-fucose(2-) + NADP+  (cytosol)
   Genes: CJE11_RS00240 or CJE11_RS05320 or CJE11_RS01065

4. Phosphomannomutase, EC 5.4.2.8
   D-Mannose 1-phosphate <=> D-Mannose 6-phosphate  (cytosol)
   Genes: CJE11_RS04290

5. salicylaldehyde:NAD+ oxidoreductase
   H2O + NAD+ + Salicylaldehyde <=> 2 H+ + NADH + Salicylic acid, o-Hydroxybenzoic acid  (cytosol)
   Genes: CJE11_RS08615 or WP_002868665.1

6. xylose isomerase, EC 5.3.1.5
   D-glucose <=> D-Fructose  (cytosol)
   Genes: CJE11_RS07185 or WP_002874121.1

Genes: CJE11_RS06180, CJE11_RS00240, CJE11_RS05320, CJE11_RS01065, CJE11_RS01060, WP_002874657.1, CJE11_RS04290, CJE11_RS08615, WP_002868665.1, CJE11_RS07185, WP_002874121.1

Subsystem: Fructose and mannose metabolism